Cardiolipin Biosynthesis CL(11:0/i-12:0/i-17:0/19:0) (SMP0613865)

Organism: Rattus norvegicus
Category: Metabolite Pathway / Metabolic
Propagated by homology from SMP0187062

Summary:
Cardiolipin (CL) is an important component of the inner mitochondrial membrane where it constitutes about 20% of the total lipid composition. It is essential for the optimal function of numerous enzymes that are involved in mitochondrial energy metabolism (Wikipedia). Cardiolipin biosynthesis occurs mainly in the mitochondria, but there also exists an alternative synthesis route for CDP-diacylglycerol that takes place in the endoplasmic reticulum. This second route may supplement this pathway. All membrane-localized enzymes are coloured dark green in the image. First, dihydroxyacetone phosphate (or glycerone phosphate) from glycolysis is used by the cytosolic enzyme glycerol-3-phosphate dehydrogenase [NAD(+)] to synthesize sn-glycerol 3-phosphate. Second, the mitochondrial outer membrane enzyme glycerol-3-phosphate acyltransferase esterifies an acyl-group to the sn-1 position of sn-glycerol 3-phosphate to form 1-acyl-sn-glycerol 3-phosphate (lysophosphatidic acid or LPA). Third, the enzyme 1-acyl-sn-glycerol-3-phosphate acyltransferase converts LPA into phosphatidic acid (PA or 1,2-diacyl-sn-glycerol 3-phosphate) by esterifying an acyl-group to the sn-2 position of the glycerol backbone. PA is then transferred to the inner mitochondrial membrane to continue cardiolipin synthesis. Fourth, magnesium-dependent phosphatidate cytidylyltransferase catalyzes the conversion of PA into CDP-diacylglycerol. Fifth, CDP-diacylglycerol--glycerol-3-phosphate 3-phosphatidyltransferase synthesizes phosphatidylglycerophosphate (PGP). Sixth, phosphatidylglycerophosphatase and protein-tyrosine phosphatase dephosphorylates PGP to form phosphatidylglycerol (PG). Last, cardiolipin synthase catalyzes the synthesis of cardiolipin by transferring a phosphatidyl group from a second CDP-diacylglycerol to PG. It requires a divalent metal cation cofactor.

References:
PMID 15057822, PMID 22673903, PMID 15489334, PMID 15632090